Synthesis and degradation of ketone bodies in Lactococcus lactis subsp. cremoris UC509.9
Subsystem of Path2Models BMID000000142277, a genome-scale metabolic model of Lactococcus lactis subsp. cremoris UC509.9. It holds 2 reactions and 2 genes.
The model assigns no subsystems; reactions are grouped by the KEGG pathway of their KEGG reaction, so a group may be only a fragment of its pathway. Arrows are two-way because the pipeline did not curate directions.

- H(+) + CoA + (3S)-3-hydroxy-3-methylglutaryl-CoA(5-) ⇌ acetoacetyl-CoA(4-) + H2O + acetyl-CoA(4-) in the intracellular. acetyl-CoA:acetoacetyl-CoA C-acetyltransferase (thioester-hydrolysing, carboxymethyl-forming) (EC 2.3.3.10, 4.1.3.5), encoded by uc509_1527.
- CoA + acetoacetyl-CoA(4-) ⇌ 2 acetyl-CoA(4-) in the intracellular. Acetyl-CoA:acetyl-CoA C-acetyltransferase (EC 2.3.1.16, 2.3.1.9), encoded by uc509_1526.